One subsystem of Model Exported from COBRA Toolbox (emilpaulitz/PCM), a genome-scale metabolic model of Arabidopsis thaliana: 11 reactions and 10 genes.

1. rxn07650, EC 3.1.1.32
   H2O, water + Phosphatidylcholine + 381.803 prot_F4HXL0 => 2-Acyl-sn-glycero-3-phosphocholine + (9Z,12Z,15Z)-Octadecatrienoic acid  (chloroplast)
   Genes: AT1G02660
   Note: Evidence and GPR from Uniprot or BRENDA

2. rxn07654, EC 1.13.11.12
   O2, oxygen + (9Z,12Z,15Z)-Octadecatrienoic acid + 0.4502 prot_Q9LNR3 => 9(S)-HPOT  (chloroplast)
   Genes: LOX3
   Note: Imported from aragem model, gpr from Uniprot

3. rxn07655, EC 4.2.1.92
   9(S)-HPOT + 0.0300592 prot_Q96242 => H2O, water + 9,10-EOT  (chloroplast)
   Genes: AOS

4. rxn07650, EC 3.1.1.32
   H2O, water + Phosphatidylcholine + 257.31 prot_Q9MA46 => 2-Acyl-sn-glycero-3-phosphocholine + (9Z,12Z,15Z)-Octadecatrienoic acid  (chloroplast)
   Genes: DGL
   Note: Evidence and GPR from Uniprot or BRENDA

5. rxn07654, EC 1.13.11.12
   O2, oxygen + (9Z,12Z,15Z)-Octadecatrienoic acid + 0.453628 prot_Q9CAG3 => 9(S)-HPOT  (chloroplast)
   Genes: LOX6
   Note: Imported from aragem model, gpr from Uniprot

6. rxn07654, EC 1.13.11.12
   O2, oxygen + (9Z,12Z,15Z)-Octadecatrienoic acid + 0.454922 prot_Q9FNX8 => 9(S)-HPOT  (chloroplast)
   Genes: LOX4
   Note: Imported from aragem model, gpr from Uniprot

7. rxn07654, EC 1.13.11.12
   O2, oxygen + (9Z,12Z,15Z)-Octadecatrienoic acid + 0.442908 prot_P38418 => 9(S)-HPOT  (chloroplast)
   Genes: LOX2
   Note: Imported from aragem model, gpr from Uniprot

8. rxn07650, EC 3.1.1.32
   H2O, water + Phosphatidylcholine + 243.47 prot_Q948R1 => 2-Acyl-sn-glycero-3-phosphocholine + (9Z,12Z,15Z)-Octadecatrienoic acid  (chloroplast)
   Genes: DAD1
   Note: Evidence and GPR from Uniprot or BRENDA

9. rxn07650, EC 3.1.1.32
   H2O, water + Phosphatidylcholine + 349.586 prot_Q7Y220 => 2-Acyl-sn-glycero-3-phosphocholine + (9Z,12Z,15Z)-Octadecatrienoic acid  (chloroplast)
   Genes: AT3G61680
   Note: Evidence and GPR from Uniprot or BRENDA

10. rxn07650, EC 3.1.1.32
   H2O, water + Phosphatidylcholine + 355.965 prot_Q940L4 => 2-Acyl-sn-glycero-3-phosphocholine + (9Z,12Z,15Z)-Octadecatrienoic acid  (chloroplast)
   Genes: AT3G62590
   Note: Evidence and GPR from Uniprot or BRENDA

11. (reversible), EC 4.2.1.92
   H2O, water + 9,10-EOT + 0.0300592 prot_Q96242 => 9(S)-HPOT  (chloroplast)
   Genes: AOS

Subsystem: alpha-Linolenic acid metabolism